Pathway: Biosynthesis of nucleotide sugars - Nocardia iowensis
KEGG pathway nie01250
Organism: Nocardia iowensis (Prokaryotes > Bacteria > Actinomycetota > Nocardia)
Derived from the reference map by orthology, which does not show that the pathway is active here.
Class: Pathway map

[UDP-MurNAc biosynthesis, Fru-6P => UDP-MurNAc (module M00995, complete in this genome)]
Step 1: D-Fructose 6-phosphate => D-Glucosamine 6-phosphate. L-Glutamine + D-Fructose 6-phosphate <=> L-Glutamate + D-Glucosamine 6-phosphate (R00768, EC 2.6.1.16). Catalysed by glutamine---fructose-6-phosphate transaminase (isomerizing): glmS (KV110_05605).
Step 2: D-Glucosamine 6-phosphate => alpha-D-Glucosamine 1-phosphate. alpha-D-Glucosamine 1-phosphate <=> D-Glucosamine 6-phosphate (R02060, EC 5.4.2.10). Catalysed by phosphoglucosamine mutase: glmM (KV110_05565).
Step 3: alpha-D-Glucosamine 1-phosphate => N-Acetyl-alpha-D-glucosamine 1-phosphate. Acetyl-CoA + alpha-D-Glucosamine 1-phosphate <=> CoA + N-Acetyl-alpha-D-glucosamine 1-phosphate (R05332, EC 2.3.1.157). Catalysed by bifunctional UDP-N-acetylglucosamine pyrophosphorylase / glucosamine-1-phosphate N-acetyltransferase: glmU (KV110_36215).
Step 4: N-Acetyl-alpha-D-glucosamine 1-phosphate => UDP-N-acetyl-alpha-D-glucosamine. UTP + N-Acetyl-alpha-D-glucosamine 1-phosphate <=> Diphosphate + UDP-N-acetyl-alpha-D-glucosamine (R00416, EC 2.7.7.23). Catalysed by bifunctional UDP-N-acetylglucosamine pyrophosphorylase / glucosamine-1-phosphate N-acetyltransferase: glmU.
Step 5: UDP-N-acetyl-alpha-D-glucosamine => UDP-N-acetyl-3-(1-carboxyvinyl)-D-glucosamine. Phosphoenolpyruvate + UDP-N-acetyl-alpha-D-glucosamine <=> UDP-N-acetyl-3-(1-carboxyvinyl)-D-glucosamine + Orthophosphate (R00660, EC 2.5.1.7). Catalysed by UDP-N-acetylglucosamine 1-carboxyvinyltransferase: murA (KV110_06865).
Step 6: UDP-N-acetyl-3-(1-carboxyvinyl)-D-glucosamine => UDP-N-acetylmuramate. UDP-N-acetylmuramate + NAD+ <=> UDP-N-acetyl-3-(1-carboxyvinyl)-D-glucosamine + NADH + H+ (R03191, EC 1.3.1.98). Catalysed by UDP-N-acetylmuramate dehydrogenase: KV110_38160. Alternatively: UDP-N-acetylmuramate + NADP+ <=> UDP-N-acetyl-3-(1-carboxyvinyl)-D-glucosamine + NADPH + H+ (R03192, EC 1.3.1.98). Catalysed by UDP-N-acetylmuramate dehydrogenase: KV110_38160.

[UDP-Glc biosynthesis, Glc => UDP-Glc (module M00549, complete in this genome)]
Step 1: alpha-D-Glucose => alpha-D-Glucose 6-phosphate. ATP + alpha-D-Glucose <=> ADP + alpha-D-Glucose 6-phosphate (R01786, EC 2.7.1.2). Catalysed by glucokinase: KV110_11455, KV110_17275, KV110_38125, KV110_38525. Alternatively: Polyphosphate + alpha-D-Glucose <=> Polyphosphate + alpha-D-Glucose 6-phosphate (R02189, EC 2.7.1.63). Catalysed by polyphosphate glucokinase: KV110_28575.
Step 2: alpha-D-Glucose 6-phosphate => D-Glucose 1-phosphate. D-Glucose 1-phosphate <=> alpha-D-Glucose 6-phosphate (R00959, EC 5.4.2.2). Catalysed by phosphoglucomutase: pgm (KV110_32535).
Step 3: D-Glucose 1-phosphate => UDP-glucose. UTP + D-Glucose 1-phosphate <=> Diphosphate + UDP-glucose (R00289, EC 2.7.7.9). Catalysed by UTP--glucose-1-phosphate uridylyltransferase: KV110_11820, KV110_36660.

[dTDP-L-Rha biosynthesis, Glc-1P => dTDP-L-Rha (module M00793, complete in this genome)]
Step 1: D-Glucose 1-phosphate => dTDP-glucose. dTTP + D-Glucose 1-phosphate <=> Diphosphate + dTDP-glucose (R02328, EC 2.7.7.24). Catalysed by glucose-1-phosphate thymidylyltransferase: rfbA (KV110_00840).
Step 2: dTDP-glucose => dTDP-4-oxo-6-deoxy-D-glucose. dTDP-glucose <=> dTDP-4-oxo-6-deoxy-D-glucose + H2O (R06513, EC 4.2.1.46). Catalysed by dTDP-glucose 4,6-dehydratase: rfbB (KV110_00860), rfbB (KV110_17830).
Step 3: dTDP-4-oxo-6-deoxy-D-glucose <=> dTDP-4-dehydro-beta-L-rhamnose (R06514, EC 5.1.3.13). Catalysed by dTDP-4-dehydrorhamnose 3,5-epimerase: KV110_00835, KV110_14295, rfbC (KV110_19735).
Step 4: dTDP-4-dehydro-beta-L-rhamnose => dTDP-L-rhamnose. dTDP-L-rhamnose + NADP+ <=> dTDP-4-dehydro-beta-L-rhamnose + NADPH + H+ (R02777, EC 1.1.1.133). Catalysed by dTDP-4-dehydrorhamnose reductase: rfbD (KV110_34275).

[GDP-Man biosynthesis, Fru-6P => GDP-Man (module M01000, complete in this genome)]
Step 1: D-Fructose 6-phosphate <=> D-Mannose 6-phosphate. D-Mannose 6-phosphate <=> D-Fructose 6-phosphate (R00772, EC 5.3.1.8). Catalysed by mannose-6-phosphate isomerase: manA (KV110_34225).
Step 2: D-Mannose 6-phosphate <=> D-Mannose 1-phosphate (R01818, EC 5.4.2.8). Catalysed by phosphomannomutase: KV110_06165, KV110_34215.
Step 3: D-Mannose 1-phosphate => GDP-mannose. GTP + D-Mannose 1-phosphate <=> Diphosphate + GDP-mannose (R00885, EC 2.7.7.13). Catalysed by mannose-1-phosphate guanylyltransferase: KV110_34265.

[UDP-Galf biosynthesis, UDP-Glc => UDP-Galf (module M01004, complete in this genome)]
Step 1: UDP-glucose <=> UDP-alpha-D-galactose (R00291, EC 5.1.3.2). Catalysed by UDP-glucose 4-epimerase: KV110_13935, KV110_23610, galE (KV110_28730), KV110_38040, KV110_40520.
Step 2: UDP-alpha-D-galactose <=> UDP-alpha-D-galactofuranose (R00505, EC 5.4.99.9). Catalysed by UDP-galactopyranose mutase: glf (KV110_00670).

[dTDP-D-forosamine biosynthesis (module M00802, partly present)]
Step 1: dTDP-4-oxo-6-deoxy-D-glucose => dTDP-3,4-dioxo-2,6-dideoxy-D-glucose. dTDP-4-oxo-6-deoxy-D-glucose <=> dTDP-3,4-dioxo-2,6-dideoxy-D-glucose + H2O (R05518, EC 4.2.1.159). Catalysed by dTDP-4-dehydro-6-deoxy-alpha-D-glucopyranose 2,3-dehydratase: KV110_14290, KV110_35800.
Step 2: dTDP-3,4-dioxo-2,6-dideoxy-D-glucose => dTDP-4-oxo-2,6-dideoxy-D-glucose. dTDP-3,4-dioxo-2,6-dideoxy-D-glucose + NADPH + H+ <=> dTDP-4-oxo-2,6-dideoxy-D-glucose + NADP+ (R05526, EC 1.1.1.384). Catalysed by dTDP-3,4-didehydro-2,6-dideoxy-alpha-D-glucose 3-reductase: KV110_14285.
Step 3: dTDP-4-oxo-2,6-dideoxy-D-glucose => dTDP-4-oxo-2,3,6-trideoxy-D-glucose. dTDP-4-oxo-2,6-dideoxy-D-glucose + Reduced ferredoxin + H+ <=> dTDP-4-oxo-2,3,6-trideoxy-D-glucose + H2O + Oxidized ferredoxin (R08930, EC 4.2.1.164). Catalysed by dTDP-4-dehydro-2,6-dideoxy-D-glucose 3-dehydratase: rfbH (KV110_14265).
Step 4: dTDP-4-oxo-2,3,6-trideoxy-D-glucose => dTDP-4-amino-2,3,4,6-tetradeoxy-D-glucose. Reaction R08931. No gene is listed for this step.
Step 5: dTDP-4-amino-2,3,4,6-tetradeoxy-D-glucose => dTDP-D-forosamine. Reaction R08932. No gene is listed for this step.

[dTDP-L-megosamine biosynthesis (module M00800, partly present)]
Step 1: dTDP-4-oxo-6-deoxy-D-glucose => dTDP-3,4-dioxo-2,6-dideoxy-D-glucose. Reaction R05518 (KV110_14290, KV110_35800), as in step 1 of module M00802.
Step 2: dTDP-3,4-dioxo-2,6-dideoxy-D-glucose => dTDP-3-amino-2,3,6-trideoxy-4-keto-D-glucose. dTDP-3,4-dioxo-2,6-dideoxy-D-glucose + L-Glutamate <=> dTDP-3-amino-2,3,6-trideoxy-4-keto-D-glucose + 2-Oxoglutarate (R06631, EC 2.6.1.-). Catalysed by dTDP-3-amino-2,3,6-trideoxy-4-keto-D-glucose/dTDP-3-amino-3,4,6-trideoxy-alpha-D-glucose/dTDP-2,6-dideoxy-D-kanosamine transaminase: KV110_35795.
Step 3: dTDP-3-amino-2,3,6-trideoxy-4-keto-D-glucose => dTDP-3-N,N-dimethylamino-2,3,6-trideoxy-4-keto-D-glucose. Reaction R11045. No gene is listed for this step.
Step 4: dTDP-3-N,N-dimethylamino-2,3,6-trideoxy-4-keto-D-glucose <=> dTDP-3-N,N-dimethylamino-4-oxo-2,3,6-trideoxy-L-allose (R11046, EC 5.1.3.-). Catalysed by 5-epimerase: KV110_35790.
Step 5: dTDP-3-N,N-dimethylamino-4-oxo-2,3,6-trideoxy-L-allose => dTDP-L-megosamine. Reaction R11047. No gene is listed for this step.

[Further reactions]
  dTDP-3-methyl-4-oxo-2,6-dideoxy-D-glucose <=> dTDP-3-methyl-4-oxo-2,6-dideoxy-L-allose (R08934, EC 5.1.3.-). Catalysed by 5-epimerase: KV110_35790.
  dTDP-4-oxo-2,6-dideoxy-D-allose <=> dTDP-4-oxo-2,6-dideoxy-L-mannose (R06433, EC 5.1.3.-). Catalysed by 5-epimerase: KV110_35790.
  D-Glucose 1-phosphate => CDP-glucose. CTP + D-Glucose 1-phosphate <=> Diphosphate + CDP-glucose (R00956, EC 2.7.7.33). Catalysed by glucose-1-phosphate cytidylyltransferase: KV110_19750.
  GDP-4-dehydro-6-deoxy-D-mannose => GDP-4-amino-4,6-dideoxy-alpha-D-mannose. GDP-4-amino-4,6-dideoxy-alpha-D-mannose + 2-Oxoglutarate <=> GDP-4-dehydro-6-deoxy-D-mannose + L-Glutamate (R10460, EC 2.6.1.102). Catalysed by perosamine synthetase: KV110_35995.
  dTDP-3-oxo-4,6-dideoxy-D-glucose => dTDP-3-amino-3,4,6-trideoxy-D-glucose. dTDP-3-oxo-4,6-dideoxy-D-glucose + L-Glutamate <=> dTDP-3-amino-3,4,6-trideoxy-D-glucose + 2-Oxoglutarate (R06426, EC 2.6.1.106). Catalysed by dTDP-3-amino-2,3,6-trideoxy-4-keto-D-glucose/dTDP-3-amino-3,4,6-trideoxy-alpha-D-glucose/dTDP-2,6-dideoxy-D-kanosamine transaminase: KV110_35795.
  dTDP-3-oxo-2,6-dideoxy-D-glucose <=> dTDP-2,6-dideoxy-D-kanosamine (R08928). Catalysed by dTDP-3-amino-2,3,6-trideoxy-4-keto-D-glucose/dTDP-3-amino-3,4,6-trideoxy-alpha-D-glucose/dTDP-2,6-dideoxy-D-kanosamine transaminase: KV110_35795.
  1,6-Anhydro-N-acetyl-beta-muramate => N-Acetylmuramic acid 6-phosphate. ATP + 1,6-Anhydro-N-acetyl-beta-muramate + H2O <=> ADP + N-Acetylmuramic acid 6-phosphate (R12755, EC 2.7.1.170). Catalysed by anhydro-N-acetylmuramic acid kinase: KV110_31720.
  dTDP-4-oxo-6-deoxy-D-glucose => dTDP-4-amino-4,6-dideoxy-D-galactose. dTDP-4-amino-4,6-dideoxy-D-galactose + 2-Oxoglutarate <=> dTDP-4-oxo-6-deoxy-D-glucose + L-Glutamate (R04438, EC 2.6.1.59). Catalysed by dTDP-4-amino-4,6-dideoxygalactose transaminase: rffA (KV110_13015).
  UDP-glucose => UDP-glucuronate. UDP-glucose + H2O + 2 NAD+ <=> UDP-glucuronate + 2 NADH + 2 H+ (R00286, EC 1.1.1.22). Catalysed by UDPglucose 6-dehydrogenase: KV110_39520.
  alpha-D-Galactose => alpha-D-Galactose 1-phosphate. ATP + alpha-D-Galactose <=> ADP + alpha-D-Galactose 1-phosphate (R01092, EC 2.7.1.6). Catalysed by galactokinase: galK (KV110_32980).
  UDP-N-acetyl-alpha-D-glucosamine <=> UDP-N-acetyl-D-mannosamine (R00420, EC 5.1.3.14). Catalysed by UDP-N-acetylglucosamine 2-epimerase (non-hydrolysing): wecB (KV110_18460).
  dTDP-3-amino-2,3,6-trideoxy-4-keto-D-glucose => dTDP-3-amino-2,3,6-trideoxy-C-methyl-D-erythro-hexopyranos-4-ulose. dTDP-3-amino-2,3,6-trideoxy-4-keto-D-glucose + S-Adenosyl-L-methionine <=> dTDP-3-amino-2,3,6-trideoxy-C-methyl-D-erythro-hexopyranos-4-ulose + S-Adenosyl-L-homocysteine (R06627). Catalysed by methylation protein EvaC: KV110_35780.
  dTDP-3-amino-2,3,6-trideoxy-C-methyl-D-erythro-hexopyranos-4-ulose <=> dTDP-L-4-oxovancosamine (R06628, EC 5.1.3.-). Catalysed by 5-epimerase: KV110_35790.
  dTDP-3-amino-2,3,6-trideoxy-4-keto-D-glucose <=> dTDP-3-amino-4-oxo-2,3,6-trideoxy-L-allose (R11138). Catalysed by 5-epimerase: KV110_35790.
  D-Glucose 1-phosphate => ADP-glucose. ATP + D-Glucose 1-phosphate <=> Diphosphate + ADP-glucose (R00948, EC 2.7.7.27). Catalysed by glucose-1-phosphate adenylyltransferase: glgC (KV110_34760).
  dTDP-6-deoxy-beta-L-talose <=> dTDP-L-rhamnose (R10279, EC 5.1.3.25). Catalysed by dTDP-L-rhamnose 4-epimerase: KV110_05110.
  alpha-D-Glucose 6-phosphate <=> D-Fructose 6-phosphate (R13199, EC 5.3.1.9). Catalysed by glucose-6-phosphate isomerase: pgi (KV110_36900).
  UDP-L-arabinose <=> UDP-L-arabinofuranose (R09009, EC 5.4.99.9). Catalysed by UDP-galactopyranose mutase: glf.

[Modules complete in this genome]
  UDP-Glc biosynthesis, Glc => UDP-Glc (M00549)
  dTDP-L-Rha biosynthesis, Glc-1P => dTDP-L-Rha (M00793)
  UDP-GlcNAc biosynthesis, prokaryotes, Fru-6P => UDP-GlcNAc (M00909)
  UDP-MurNAc biosynthesis, Fru-6P => UDP-MurNAc (M00995)
  UDP-Galf biosynthesis, UDP-Glc => UDP-Galf (M01004)
  GDP-Man biosynthesis, Fru-6P => GDP-Man (M01000)
